Phycisphaera-mikurensis (paromita98/RECONSTRUCTION-OF-GENOME-SCALE-METABOLIC-MODEL): reductive glycine pathway of autotrophic CO2 fixation
Organism: Phycisphaera mikurensis
6 reactions and 2 genes.

reaction | equation | compartment | EC | gene rule | PMID
rxn00175_c0: Acetate:CoA ligase (AMP-forming) | ATP + CoA + Acetate => H+ + AMP + PPi + Acetyl-CoA | cytosol | 6.2.1.1 | NC_017080_1_2663486_2665486 | -
rxn00226_c0: ATP:acetate adenylyltransferase | ATP + Acetate => PPi + Acetyl adenylate | cytosol | 6.2.1.1 | NC_017080_1_2663486_2665486 | -
rxn00176_c0: acetyl adenylate:CoA acetyltransferase | CoA + Acetyl adenylate => H+ + AMP + Acetyl-CoA | cytosol | 6.2.1.1 | NC_017080_1_2663486_2665486 | -
rxn00690_c0: Formate:tetrahydrofolate ligase (ADP-forming) | ATP + Formate + Tetrahydrofolate => ADP + Phosphate + 10-Formyltetrahydrofolate | cytosol | 6.3.4.3 | - | -
rxn01211_c0: 5,10-Methenyltetrahydrofolate 5-hydrolase(decyclizing) | H2O + 5-10-Methenyltetrahydrofolate <=> H+ + 10-Formyltetrahydrofolate | cytosol | 3.5.4.9 | NC_017080_1_1797128_1797946 | -
rxn00907_c0: 5,10-methylenetetrahydrofolate:NADP+ oxidoreductase | NADP + 5-10-Methylenetetrahydrofolate <=> NADPH + 5-10-Methenyltetrahydrofolate | cytosol | 1.5.1.5 | NC_017080_1_1797128_1797946 | -